One subsystem of Model Exported from COBRA Toolbox (emilpaulitz/PCM), a genome-scale metabolic model of an organism or community that the file does not name: 24 reactions and 57 genes.

reaction | equation | compartment | EC | gene rule | PMID
L-proline:NAD+ 5-oxidoreductase | NAD+ + L-Proline <=> NADH + 2 H+, proton + (S)-1-pyrroline-5-carboxylate | chloroplast | 1.5.1.2 | - | -
2-(Nomega-L-arginino)succinate arginine-lyase (fumarate-forming) | N-(L-Arginino)succinate <=> L-Arginine + 2 H+, proton + Fumarate | chloroplast | 4.3.2.1 | Lj1g3v1558980.2 | -
L-arginine:pyruvate aminotransferase | Pyruvate + L-Arginine + H+, proton => L-Alanine + 5-Guanidino-2-oxopentanoate | chloroplast | 2.6.1.84 | Lj6g3v1049120.2 | -
L-alanine:2-oxoglutarate aminotransferase | alpha-Ketoglutarate, 2-Oxoglutarate + L-Alanine <=> Pyruvate + Glutamate | chloroplast | 2.6.1.2 | Lj2g3v1415440.1 or Lj2g3v1415440.2 or Lj2g3v1415440.3 or Lj3g3v2575550.1 | -
L-Aspartate:2-oxoglutarate aminotransferase | alpha-Ketoglutarate, 2-Oxoglutarate + Aspartate <=> Glutamate + Oxaloacetate | chloroplast | 2.6.1.1 | Lj4g3v2819890.1 or Lj5g3v0527640.1 | -
N2-Acetyl-L-ornithine:L-glutamate N-acetyltransferase | Glutamate + H+, proton + N-Acetylornithine => L-Ornithine + N-Acetyl-L-glutamate | chloroplast | 2.3.1.35 | Lj1g3v4554430.1 | -
Carbamoyl-phosphate:L-ornithine carbamoyltransferase | L-Ornithine + Carbamoyl phosphate <=> Orthophosphate + L-Citrulline | chloroplast | 2.1.3.3 | Lj1g3v2126090.1 | -
L-Citrulline:L-aspartate ligase (AMP-forming) | Adenosine 5-triphosphate + Aspartate + L-Citrulline => Diphosphate, Pyrophosphate + Adenosine 5-monophosphate + N-(L-Arginino)succinate | chloroplast | 6.3.4.5 | Lj0g3v0107149.1 or Lj1g3v3137750.2 or Lj1g3v3641920.1 | -
L-ornithine:2-oxo-acid aminotransferase | alpha-Ketoglutarate, 2-Oxoglutarate + L-Ornithine + H+, proton <=> Glutamate + L-glutamic | chloroplast | 2.6.1.13 | - | -
N2-Acetyl-L-ornithine:2-oxoglutarate aminotransferase | alpha-Ketoglutarate, 2-Oxoglutarate + H+, proton + N-Acetylornithine <=> Glutamate + N-Acetyl-L-glutamate 5-semialdehyde | chloroplast | 2.6.1.11 | Lj0g3v0182009.1 or Lj3g3v0599580.1 | -
acetyl-CoA:L-glutamate N-acetyltransferase | [FA0705] CoA 2:0 [Acetyl coenzyme A] + Glutamate + H+, proton <=> CoA + N-Acetyl-L-glutamate | chloroplast | 2.3.1.1 | Lj1g3v4554430.1 or Lj2g3v1979710.1 | -
ATP:N-acetyl-L-glutamate 5-phosphotransferase | Adenosine 5-triphosphate + H+, proton + N-Acetyl-L-glutamate <=> Adenosine 5-diphosphate + N-Acetyl-L-glutamate 5-phosphate | chloroplast | 2.7.2.8 | Lj1g3v1943870.1 or Lj2g3v1979710.1 | -
N-acetyl-L-glutamate-5-semialdehyde:NADP+ 5-oxidoreductase (phosphrylating) | NADP+ + Orthophosphate + H+, proton + N-Acetyl-L-glutamate 5-semialdehyde <=> NADPH + N-Acetyl-L-glutamate 5-phosphate | chloroplast | 1.2.1.38 | - | -
L-erythro-4-hydroxyglutamate:2-oxoglutarate aminotransferase | alpha-Ketoglutarate, 2-Oxoglutarate + H+, proton + L-erythro-4-Hydroxyglutamate <=> Glutamate + (4R)-4-Hydroxy-2-oxoglutarate | chloroplast | 2.6.1.1 | Lj1g3v2050900.1 or Lj4g3v2819890.1 or Lj5g3v0527640.1 | -
L-glutamate:NAD+ oxidoreductase (deaminating) | H2O, water + NAD+ + Glutamate <=> NADH + Ammonia + alpha-Ketoglutarate, 2-Oxoglutarate + H+, proton | chloroplast | 1.4.1.14, 1.4.1.2, 1.4.1.3 | Lj0g3v0129059.1 | -
(spontaneous) | L-glutamic <=> H2O, water + H+, proton + (S)-1-pyrroline-5-carboxylate | chloroplast | - | - | -
L-glutamine amidohydrolase | H2O, water + Glutamine => Ammonia + Glutamate | chloroplast | 1.4.7.1, 2.6.1.85, 6.3.4.2, 6.3.5.5 | Lj0g3v0129059.1 or Lj1g3v4154900.1 or Lj1g3v4154900.2 | -
CBP synthase | H2O, water + 2 Adenosine 5-triphosphate + Glutamine + Bicarbonate => 2 Adenosine 5-diphosphate + Orthophosphate + Glutamate + 2 H+, proton + Carbamoyl phosphate | chloroplast | 6.3.5.5 | Lj0g3v0077959.1 and Lj1g3v1276960.2 | -
4-guanidinobutanamide amidohydrolase | H2O, water + H+, proton + 4-Guanidinobutanamide => Ammonia + 4-Guanidinobutanoate | chloroplast | 3.5.1.4 | GRMZM2G022192_T01.CDS or GRMZM5G819320_T01.CDS or GRMZM2G022192_T03.CDS or GRMZM5G819320_T02.CDS or GRMZM2G022192_T02.CDS or GRMZM2G443495_T02.CDS or GRMZM2G053466_T07.CDS or GRMZM2G169087_T01.CDS or GRMZM2G117614_T01.CDS or GRMZM2G053466_T08.CDS or GRMZM2G117614_T04.CDS or GRMZM2G111309_T01.CDS or GRMZM2G053466_T04.CDS or GRMZM2G443495_T04.CDS or GRMZM2G443495_T05.CDS or GRMZM2G159542_T02.CDS or GRMZM2G117614_T03.CDS or GRMZM2G443495_T01.CDS or GRMZM2G053466_T03.CDS or GRMZM2G159542_T01.CDS or GRMZM2G053466_T01.CDS or GRMZM2G053466_T02.CDS or GRMZM2G103825_T01.CDS or GRMZM2G023023_T01.CDS or GRMZM2G053466_T06.CDS or GRMZM2G443495_T03.CDS or GRMZM2G117614_T02.CDS or GRMZM2G053466_T05.CDS | -
carbon-dioxide:ammonia ligase (ADP-forming,carbamate-phosphorylating) | H2O, water + 2 Adenosine 5-triphosphate + CO2, carbon dioxide + Ammonia => 2 Adenosine 5-diphosphate + Orthophosphate + 3 H+, proton + Carbamoyl phosphate | chloroplast | 6.3.4.16 | Lj0g3v0077959.1 | -
4-aminobutanal:NAD+ 1-oxidoreductase; | H2O, water + NAD+ + 4-Aminobutyraldehyde => NADH + H+, proton + 4-Aminobutanoate | chloroplast | 1.2.1.19, 1.2.1.3 | Lj4g3v1561610.1 | -
4-(gamma-L-glutamylamino)butanoate amidohydrolase | H2O, water + 4-(L-gamma-Glutamylamino)butanoate => Glutamate + H+, proton + 4-Aminobutanoate | chloroplast | 3.5.1.94 | Potri.T063800 or Potri.010G120600 or Potri.017G118600 | -
N2-acetyl-L-ornithine amidohydrolase | H2O, water + N-Acetylornithine => Acetate + L-Ornithine + H+, proton | chloroplast | 3.5.1.14, 3.5.1.16 | Potri.001G143200 or Potri.003G091100 | -
4-hydroxy-2-oxoglutarate glyoxylate-lyase (pyruvate-forming) | (4R)-4-Hydroxy-2-oxoglutarate => Pyruvate + H+, proton + Glyoxylate | chloroplast | 4.1.3.16 | unknown gene | -

Genes: Lj0g3v0129059.1, Lj1g3v4154900.1, Lj1g3v4154900.2, Lj2g3v1415440.1, Lj2g3v1415440.2, Lj2g3v1415440.3, Lj3g3v2575550.1, Lj4g3v2819890.1, Lj5g3v0527640.1, Lj1g3v1558980.2, Lj1g3v2126090.1, Lj0g3v0107149.1, Lj1g3v3137750.2, Lj1g3v3641920.1, Lj1g3v4554430.1, Lj0g3v0182009.1, Lj3g3v0599580.1, Lj1g3v1943870.1, Lj2g3v1979710.1, Lj0g3v0077959.1, Lj1g3v1276960.2, Lj4g3v1561610.1, Lj1g3v2050900.1, Lj6g3v1049120.2, GRMZM2G022192_T01.CDS, GRMZM5G819320_T01.CDS, GRMZM2G022192_T03.CDS, GRMZM5G819320_T02.CDS, GRMZM2G022192_T02.CDS, GRMZM2G443495_T02.CDS, GRMZM2G053466_T07.CDS, GRMZM2G169087_T01.CDS, GRMZM2G117614_T01.CDS, GRMZM2G053466_T08.CDS, GRMZM2G117614_T04.CDS, GRMZM2G111309_T01.CDS, GRMZM2G053466_T04.CDS, GRMZM2G443495_T04.CDS, GRMZM2G443495_T05.CDS, GRMZM2G159542_T02.CDS, GRMZM2G117614_T03.CDS, GRMZM2G443495_T01.CDS, GRMZM2G053466_T03.CDS, GRMZM2G159542_T01.CDS, GRMZM2G053466_T01.CDS, GRMZM2G053466_T02.CDS, GRMZM2G103825_T01.CDS, GRMZM2G023023_T01.CDS, GRMZM2G053466_T06.CDS, GRMZM2G443495_T03.CDS, GRMZM2G117614_T02.CDS, GRMZM2G053466_T05.CDS, Potri.T063800, Potri.010G120600, Potri.017G118600, Potri.001G143200, Potri.003G091100

Subsystem: Arginine and proline metabolism